Membrane Lipid Metabolism in Bacillus subtilis subsp. subtilis str. 168
Subsystem of yl2_transposed_filled_constrained (YahyaFarooqi/AntiGEM), a genome-scale metabolic model of Bacillus subtilis subsp. subtilis str. 168. It holds 17 reactions and 10 genes.
The model file names no subsystems; reactions are grouped by the subsystem or pathway that their identifiers have in BiGG, VMH, KEGG or MetaCyc, so a group may be only a fragment of its pathway.

reaction | equation | compartment | EC | gene rule | PMID
Acetyl-CoA C-acyltransferase (butanoyl-CoA) (r) | Acetyl-CoA + Butanoyl-CoA <-> 3-Oxohexanoyl-CoA + Coenzyme A | cytosol | 2.3.1.9, 2.3.1.16 | fadA [BSU32830] | -
3-hydroxyacyl-CoA dehydrogenase (3-oxohexanoyl-CoA) | 3-Oxohexanoyl-CoA + H+ + Nicotinamide adenine dinucleotide - reduced <-> (S)-3-Hydroxyhexanoyl-CoA + Nicotinamide adenine dinucleotide | cytosol | 1.1.1.35, 1.1.1.211 | fadN [BSU32840] | -
3-hydroxyacyl-CoA dehydratase (3-hydroxyhexanoyl-CoA) | (S)-3-Hydroxyhexanoyl-CoA <-> H2O + Trans-Hex-2-enoyl-CoA | cytosol | 4.2.1.17, 4.2.1.74 | fadB [BSU28540] or ldeF [BSU18220] | -
Acetyl-CoA C-acyltransferase (hexanoyl-CoA) (r) | Acetyl-CoA + Hexanoyl-CoA (n-C6:0CoA) <-> 3-Oxooctanoyl-CoA + Coenzyme A | cytosol | 2.3.1.9 | fadA [BSU32830] | -
3-hydroxyacyl-CoA dehydrogenase (3-oxooctanoyl-CoA) | 3-Oxooctanoyl-CoA + H+ + Nicotinamide adenine dinucleotide - reduced <-> (S)-3-Hydroxyoctanoyl-CoA + Nicotinamide adenine dinucleotide | cytosol | 1.1.1.35, 1.1.1.211 | fadN [BSU32840] | -
3-hydroxyacyl-CoA dehydratase (3-hydroxyoctanoyl-CoA) | (S)-3-Hydroxyoctanoyl-CoA <-> H2O + Trans-Oct-2-enoyl-CoA | cytosol | 4.2.1.17, 4.2.1.74 | ldeF [BSU18220] or fadB [BSU28540] | -
Acetyl-CoA C-acyltransferase (octanoyl-CoA) (r) | Acetyl-CoA + Octanoyl-CoA (n-C8:0CoA) <-> 3-Oxodecanoyl-CoA + Coenzyme A | cytosol | 2.3.1.9, 2.3.1.16 | fadA [BSU32830] | -
3-hydroxyacyl-CoA dehydrogenase (3-oxodecanoyl-CoA) | 3-Oxodecanoyl-CoA + H+ + Nicotinamide adenine dinucleotide - reduced <-> (S)-3-Hydroxydecanoyl-CoA + Nicotinamide adenine dinucleotide | cytosol | 1.1.1.35, 1.1.1.211 | fadN [BSU32840] | -
3-hydroxyacyl-CoA dehydratase (3-hydroxydecanoyl-CoA) | (S)-3-Hydroxydecanoyl-CoA <-> Trans-Dec-2-enoyl-CoA + H2O | cytosol | 4.2.1.17, 4.2.1.74 | ldeF [BSU18220] or fadB [BSU28540] | -
Acetyl-CoA C-acyltransferase (tetradecanoyl-CoA) (r) | Acetyl-CoA + Tetradecanoyl-CoA (n-C14:0CoA) <-> 3-Oxohexadecanoyl-CoA + Coenzyme A | cytosol | 2.3.1.9, 2.3.1.16, 2.3.1.155 | fadA [BSU32830] | -
3-hydroxyacyl-CoA dehydrogenase (3-oxohexadecanoyl-CoA) | 3-Oxohexadecanoyl-CoA + H+ + Nicotinamide adenine dinucleotide - reduced <-> (S)-3-Hydroxyhexadecanoyl-CoA + Nicotinamide adenine dinucleotide | cytosol | 1.1.1.35, 1.1.1.211 | fadN [BSU32840] | -
3-hydroxyacyl-CoA dehydratase (3-hydroxyhexadecanoyl-CoA) | (S)-3-Hydroxyhexadecanoyl-CoA <-> H2O + Trans-Hexadec-2-enoyl-CoA | cytosol | 4.2.1.17, 4.2.1.74 | ldeF [BSU18220] or fadB [BSU28540] | -
Acetyl-CoA C-acetyltransferase | 2 Acetyl-CoA <-> Acetoacetyl-CoA + Coenzyme A | cytosol | 2.3.1.9 | mmgA [BSU24170] | -
Acetyl-CoA carboxylase | Acetyl-CoA + ATP + Bicarbonate -> ADP + H+ + Malonyl CoA + Phosphate | cytosol | 6.4.1.2 | accA [BSU29200] and accD [BSU29210] and accB [BSU24350] and accC [BSU24340] and birA [BSU22440] | -
3-hydroxyacyl-CoA dehydrogenase (3-oxododecanoyl-CoA) | 3-Oxododecanoyl-CoA + H+ + Nicotinamide adenine dinucleotide - reduced <-> (S)-3-Hydroxydodecanoyl-CoA + Nicotinamide adenine dinucleotide | cytosol | 1.1.1.35, 1.1.1.211 | fadN [BSU32840] | -
3-hydroxyacyl-CoA dehydrogenase (3-oxotetradecanoyl-CoA) | 3-Oxotetradecanoyl-CoA + H+ + Nicotinamide adenine dinucleotide - reduced <-> (S)-3-Hydroxytetradecanoyl-CoA + Nicotinamide adenine dinucleotide | cytosol | 1.1.1.35, 1.1.1.211 | fadN [BSU32840] | -
3-hydroxyacyl-CoA dehydratase (3-hydroxytetradecanoyl-CoA) | (S)-3-Hydroxytetradecanoyl-CoA <-> H2O + Trans-Tetradec-2-enoyl-CoA | cytosol | 4.2.1.17, 4.2.1.74 | ldeF [BSU18220] or fadB [BSU28540] | -

Genes: fadA, mmgA, accA, accD, accB, accC, birA, fadN, fadB, ldeF